One subsystem of Path2Models BMID000000141768, a genome-scale metabolic model of Prevotella melaninogenica (strain ATCC 25845 / DSM 7089 / JCM 6325 / VPI 2381 / B282): 10 reactions and 5 genes.
The model assigns no subsystems; reactions are grouped by the KEGG pathway of their KEGG reaction, so a group may be only a fragment of its pathway. Arrows are two-way because the pipeline did not curate directions.

- H(+) + AMP + Holo-[carboxylase] <-> biotinyl-5'-AMP + Apo-[carboxylase] in the intracellular. Biotinyl-5'-AMP:apo-[carboxylase] ligase (AMP-forming) (EC 6.3.4.10, 6.3.4.11, 6.3.4.15, 6.3.4.9), encoded by HMPREF0659_RS02220 [HMPREF0659_A5436].
- H(+) + ATP + biotin <-> diphosphate(3-) + biotinyl-5'-AMP in the intracellular. biotin:CoA ligase (AMP-forming) (EC 6.2.1.11, 6.3.4.10, 6.3.4.11, 6.3.4.15, 6.3.4.9), encoded by HMPREF0659_RS02220 [HMPREF0659_A5436].
- diphosphate(3-) + AMP + pimeloyl-CoA(5-) <-> CoA + pimelate(2-) + ATP in the intracellular. 6-Carboxyhyxanoate:CoA ligase (AMP-forming) (EC 6.2.1.14), encoded by MetaCyc_GH7V_596_MONOMER.
- H(+) + NADPH + 3-Ketoglutaryl-[acp] methyl ester <-> NADP(+) + 3-Hydroxyglutaryl-[acp] methyl ester in the intracellular. 3-hydroxyglutaryl-[acp]-methyl-ester:NADP+ oxidoreductase (EC 1.1.1.100), encoded by fabG [HMPREF0659_A6739].
- H(+) + NADPH + Enoylglutaryl-[acp] methyl ester <-> NADP(+) + Glutaryl-[acp] methyl ester in the intracellular. glutaryl-[acp]-methyl-ester:NADP+ oxidoreductase (EC 1.3.1.10), encoded by HMPREF0659_RS06320 [HMPREF0659_A6253].
- CO(2) + holo-[acyl-carrier protein] + 3-Ketopimeloyl-[acp] methyl ester <-> carboxyacetyl-[acyl-carrier protein] + Glutaryl-[acp] methyl ester in the intracellular. glutaryl-[acp]-methyl-ester:malonyl-[acyl-carrier protein] C-acyltransferase (decarboxylating) (EC 2.3.1.179, 2.3.1.41), encoded by fabF [HMPREF0659_A5003].
- CO(2) + holo-[acyl-carrier protein] + 3-Ketoglutaryl-[acp] methyl ester <-> carboxyacetyl-[acyl-carrier protein] + Malonyl-[acp] methyl ester in the intracellular. malonyl-[acyl-carrier protein]-methyl-ester:malonyl-[acyl-carrier protein] C-acyltransferase (EC 2.3.1.179, 2.3.1.41), encoded by fabF [HMPREF0659_A5003].
- H(+) + NADPH + 3-Ketopimeloyl-[acp] methyl ester <-> NADP(+) + 3-Hydroxypimeloyl-[acp] methyl ester in the intracellular. 3-hydroxypimeloyl-[acp]-methyl-ester:NADP+ oxidoreductase (EC 1.1.1.100), encoded by fabG [HMPREF0659_A6739].
- H(+) + NADPH + Enoylpimeloyl-[acp] methyl ester <-> Pimelyl-[acyl-carrier protein] methyl ester + NADP(+) in the intracellular. pimelyl-[acyl-carrier protein]-methyl-ester:NADP+ oxidoreductase (EC 1.3.1.10), encoded by HMPREF0659_RS06320 [HMPREF0659_A6253].
- H(+) + L-alanine zwitterion + pimeloyl-CoA(5-) <-> 8-amino-7-oxononanoic acid zwitterion + CoA + CO(2) in the intracellular. 6-Carboxyhexanoyl-CoA:L-alanine C-carboxyhexanoyltransferase (decarboxylating) (EC 2.3.1.47), encoded by MetaCyc_GH7V_596_MONOMER.

Genes: HMPREF0659_RS02220, fabG, HMPREF0659_RS06320, fabF, MetaCyc_GH7V_596_MONOMER

Subsystem: Biotin metabolism